# Cardiolipin Biosynthesis CL(14:0/14:1(9Z)/18:1(9Z)/18:2(9Z,12Z)) (SMP0096365, PW097388)

Organism: Drosophila melanogaster
Category: Metabolic

## Reactions
1. NADH + Dihydroxyacetone phosphate + Hydrogen Ion => NAD + Glycerol 3-phosphate; catalysed by Glycerol-3-phosphate dehydrogenase [NAD(+)], cytoplasmic (Gpdh)
2. Tetradecanoyl-CoA + Glycerol 3-phosphate => Coenzyme A + LPA(14:0/0:0); catalysed by BcDNA.GH07066 (mino)
3. LPA(14:0/0:0) + Myristoleoyl-CoA => Coenzyme A + PA(14:0/14:1(9Z)); catalysed by 1-acyl-sn-glycerol-3-phosphate acyltransferase (Agpat1)
4. Transport: PA(14:0/14:1(9Z)) [Mitochondrial Outer Membrane] => PA(14:0/14:1(9Z)) [Mitochondrial Inner Membrane]
5. PA(14:0/14:1(9Z)) + Cytidine triphosphate => CDP-DG(14:0/14:1(9Z)) + Pyrophosphate; catalysed by Phosphatidate cytidylyltransferase (CdsA-RA); EC 2.7.7.41
6. CDP-DG(14:0/14:1(9Z)) + Glycerol 3-phosphate => Cytidine monophosphate + PGP(14:0/14:1(9Z)); catalysed by CDP-diacylglycerol--glycerol-3-phosphate 3-phosphatidyltransferase (PL D); EC 2.7.8.5
7. Water + PGP(14:0/14:1(9Z)) => PG(14:0/14:1(9Z)) + Phosphate; catalysed by Phosphatidylglycerophosphatase and protein-tyrosine phosphatase 1 (PTPMT1)
8. CDP-DG(18:1(9Z)/18:2(9Z,12Z)) + PG(14:0/14:1(9Z)) => Cytidine monophosphate + CL(14:0/14:1(9Z)/18:1(9Z)/18:2(9Z,12Z)); catalysed by Probable cardiolipin synthase (CMP-forming) (CLS)

## Linked pathways
Glycolysis via Dihydroxyacetone phosphate

## Proteins
Phosphatidate cytidylyltransferase (CdsA-RA, B6IDT4); BcDNA.GH07066 (mino, Q9Y137); 1-acyl-sn-glycerol-3-phosphate acyltransferase (Agpat1, Q9VYJ4); Glycerol-3-phosphate dehydrogenase [NAD(+)], cytoplasmic (Gpdh, Q9VML0); CDP-diacylglycerol--glycerol-3-phosphate 3-phosphatidyltransferase (PL D, Q9VE36); Phosphatidylglycerophosphatase and protein-tyrosine phosphatase 1 (PTPMT1, Q9VCI6); Probable cardiolipin synthase (CMP-forming) (CLS, Q9VBN4)

## Metabolites
CDP-DG(14:0/14:1(9Z)); CDP-DG(18:1(9Z)/18:2(9Z,12Z)); CL(14:0/14:1(9Z)/18:1(9Z)/18:2(9Z,12Z)); Coenzyme A; Cytidine monophosphate; Cytidine triphosphate; Dihydroxyacetone phosphate; Glycerol 3-phosphate; Hydrogen Ion; LPA(14:0/0:0); Myristoleoyl-CoA; NAD; NADH; PA(14:0/14:1(9Z)); PG(14:0/14:1(9Z)); PGP(14:0/14:1(9Z)); Phosphate; Pyrophosphate; Tetradecanoyl-CoA; Water

## Summary
Cardiolipin (CL) is an important component of the inner mitochondrial membrane where it constitutes about 20% of the total lipid composition. It is essential for the optimal function of numerous enzymes that are involved in mitochondrial energy metabolism (Wikipedia). Cardiolipin biosynthesis occurs mainly in the mitochondria, but there also exists an alternative synthesis route for CDP-diacylglycerol that takes place in the endoplasmic reticulum. This second route may supplement this pathway. All membrane-localized enzymes are coloured dark green in the image. First, dihydroxyacetone phosphate (or glycerone phosphate) from glycolysis is used by the cytosolic enzyme glycerol-3-phosphate dehydrogenase [NAD(+)] to synthesize sn-glycerol 3-phosphate. Second, the mitochondrial outer membrane enzyme glycerol-3-phosphate acyltransferase esterifies an acyl-group to the sn-1 position of sn-glycerol 3-phosphate to form 1-acyl-sn-glycerol 3-phosphate (lysophosphatidic acid or LPA). Third, the enzyme 1-acyl-sn-glycerol-3-phosphate acyltransferase converts LPA into phosphatidic acid (PA or 1,2-diacyl-sn-glycerol 3-phosphate) by esterifying an acyl-group to the sn-2 position of the glycerol backbone. PA is then transferred to the inner mitochondrial membrane to continue cardiolipin synthesis. Fourth, magnesium-dependent phosphatidate cytidylyltransferase catalyzes the conversion of PA into CDP-diacylglycerol. Fifth, CDP-diacylglycerol--glycerol-3-phosphate 3-phosphatidyltransferase synthesizes phosphatidylglycerophosphate (PGP). Sixth, phosphatidylglycerophosphatase and protein-tyrosine phosphatase dephosphorylates PGP to form phosphatidylglycerol (PG). Last, cardiolipin synthase catalyzes the synthesis of cardiolipin by transferring a phosphatidyl group from a second CDP-diacylglycerol to PG. It requires a divalent metal cation cofactor.